AGORA2 Helicobacter pylori NQ4161: genome-scale metabolic model of Helicobacter pylori NQ4161 (version 2.01)
AGORA2 reconstructs the metabolism of human-associated microbes: drafts from KBase/ModelSEED refined with the DEMETER pipeline (Heinken et al. 2023, PMID 36658342).

The model has 1278 reactions, 1324 metabolites and 617 genes. Metabolites by compartment: cytoplasm 1104, extracellular 110, periplasm 110.
Reactions are grouped by the subsystem they have in other AGORA2 strains.

Subsystems (reactions, genes):
- Transport, periplasmatic: 211, 0
- Glycerophospholipid metabolism: 142, 32
- Exchange/demand reaction: 124, 102
- Fatty acid synthesis: 99, 6
- Nucleotide interconversion: 52, 29
- Cell wall biosynthesis: 35, 26
- Lipopolysaccharide biosynthesis: 31, 21
- Folate metabolism: 25, 20
- Arginine and proline metabolism: 24, 32
- Glycolysis/gluconeogenesis: 21, 20
- Pentose phosphate pathway: 20, 17
- Ubiquinone and other terpenoid-quinone biosynthesis: 19, 8
- Peptide metabolism: 18, 2
- Xenobiotics metabolism: 18, 9
- Valine, leucine, and isoleucine metabolism: 15, 8
- Citric acid cycle: 15, 16
- Glycine, serine, alanine, and threonine metabolism: 15, 16
- NAD metabolism: 15, 13
- Terpenoid backbone biosynthesis: 14, 9
- Lysine metabolism: 13, 18
- Tryptophan metabolism: 13, 20
- Methionine and cysteine metabolism: 13, 12
- Flavonoid, isoflavonoid, and polyphenol metabolism: 13, 8
- Vitamin B6 metabolism: 12, 13
- CoA synthesis: 11, 10
- Purine synthesis: 11, 6
- Miscellaneous: 11, 17
- Vitamin B2 metabolism: 11, 11
- Purine catabolism: 10, 12
- Vitamin B12 metabolism: 10, 1
- Aminosugar metabolism: 10, 12
- Alanine and aspartate metabolism: 10, 10
- Phenylalanine metabolism: 10, 12
- Pyrimidine synthesis: 9, 11
- Fructose and mannose metabolism: 9, 11
- Glutathione metabolism: 8, 6
- Fatty acid oxidation: 8, 5
- Pyruvate metabolism: 8, 14
- Biotin metabolism: 8, 8
- Heme synthesis: 8, 8
- Pyrimidine catabolism: 7, 6
- Glutamate metabolism: 7, 8
- Thiamine metabolism: 7, 14
- Propanoate metabolism: 6, 8
- Pentose and glucuronate interconversions: 6, 7
- Respiration: 6, 6
- Tyrosine metabolism: 5, 5
- Sulfur metabolism: 5, 9
- Urea cycle: 5, 8
- Nucleotide sugar metabolism: 4, 2
- Phenylpropanoid biosynthesis: 4, 2
- Drug metabolism: 4, 1
- Galactose metabolism: 4, 9
- Tetrahydrobiopterin metabolism: 4, 3
- Cholesterol metabolism: 4, 3
- O-glycan degradation: 4, 1
- Unassigned: 4, 3
- Beta-alanine metabolism: 3, 4
- N-glycan degradation: 3, 3
- Bile acid metabolism: 3, 1
- Methane metabolism: 3, 2
- Inositol phosphate metabolism: 3, 4
- ROS detoxification: 3, 7
- Ascorbate and aldarate metabolism: 2, 3
- Zeatin biosynthesis: 2, 2
- Aminobenzoate degradation: 2, 2
- Nucleotide salvage pathway: 2, 3
- Atrazine degradation: 2, 2
- Oxidative phosphorylation: 2, 3
- Squalene and cholesterol synthesis: 2, 3
- tRNA Charging: 2, 3
- Glyoxylate and dicarboxylate metabolism: 2, 1
- Selenoamino acid metabolism: 2, 2
- Histidine metabolism: 2, 3
- Taurine and hypotaurine metabolism: 2, 4
- Limonene and pinene degradation: 2, 2
- Vitamin A metabolism: 2, 2
- Benzoate degradation: 1, 1
- Butanoate metabolism: 1, 2
- Carbon fixation pathways in prokaryotes: 1, 2
- Plant polysaccharide degradation: 1, 1
- Transport, extracellular: 1, 0
- C5-branched dibasic acid metabolism: 1, 1
- Geraniol degradation: 1, 2
- Sphingolipid metabolism: 1, 2
- Histone phosphorylation: 1, 2
- Naphthalene degradation: 1, 1
- Cyanoamino acid metabolism: 1, 2
- Starch and sucrose metabolism: 1, 1
- Isoquinoline alkaloid biosynthesis: 1, 1
- Others: 1, 2
- CoA catabolism: 1, 1
- Bile acid synthesis: 1, 1
- Reactions with no subsystem: 1, 0